pyruvate fermentation to ethanol I in an organism or community that the file does not name
Subsystem of R_intestinalis_L182 (cumbof/muODE), a genome-scale metabolic model of an organism or community that the file does not name. It holds 20 reactions and 5 genes.

- Pyruvate + CoA → Acetyl-CoA + Formate in the cytosol. Acetyl-CoA:formate C-acetyltransferase (EC 2.3.1.54), encoded by LR027880_1_3313. KEGG R00212; MetaNetX MNXR102514.
- NAD + Ethanol ⇌ H+ + NADH + Acetaldehyde in the cytosol. Ethanol:NAD+ oxidoreductase (EC 1.1.1.1), encoded by LR027880_1_1262 or LR027880_1_2619 or LR027880_1_784. KEGG R00754; MetaNetX MNXR95725.
- NAD + Glycerol ⇌ H+ + NADH + D-Glyceraldehyde in the cytosol. Glycerol:NAD+ oxidoreductase (EC 1.1.1.21), encoded by LR027880_1_1262 or LR027880_1_2619 or LR027880_1_3381 or LR027880_1_784. KEGG R01036; MetaNetX MNXR95709.
- NAD + Retinol ⇌ H+ + NADH + Retinal in the cytosol. Retinol:NAD+ oxidoreductase (EC 1.1.1.1), encoded by LR027880_1_1262 or LR027880_1_2619 or LR027880_1_784. KEGG R02124; MetaNetX MNXR103439.
- NADH + Mevaldate → NAD + Mevalonic acid in the cytosol. (R)-Mevalonate:NAD+ oxidoreductase (EC 1.1.1.1), encoded by LR027880_1_1262 or LR027880_1_2619 or LR027880_1_784. KEGG R02246; MetaNetX MNXR107403.
- H+ + NADH + Propanal ⇌ NAD + Optal in the cytosol. Propane-1,3-diol:NAD+ 1-oxidoreductase (EC 1.1.1.1), encoded by LR027880_1_1262 or LR027880_1_2619 or LR027880_1_784. KEGG R02377; MetaNetX MNXR95727.
- NAD + 2-phenylethanol ⇌ H+ + NADH + alpha-Tolualdehyde in the cytosol. Phenylethylalcohol:NAD+ oxidoreductase (EC 1.1.1.1), encoded by LR027880_1_1262 or LR027880_1_2619 or LR027880_1_784. KEGG R02611; MetaNetX MNXR95722.
- NAD + Tyrosol ⇌ H+ + NADH + 4-Hydroxyphenylacetaldehyde in the cytosol. 4-Hydroxyphenylethanol:NAD+ oxidoreductase (EC 1.1.1.1), encoded by LR027880_1_1262 or LR027880_1_2619 or LR027880_1_784. KEGG R04304; MetaNetX MNXR108795.
- NAD + 5beta-Cholestane-3alpha,7alpha,26-triol ⇌ H+ + NADH + 3alpha,7alpha-Dihydroxy-5beta-cholestan-26-al in the cytosol. rxn03282 (EC 1.1.1.1), encoded by LR027880_1_1262 or LR027880_1_2619 or LR027880_1_784. KEGG R04805; MetaNetX MNXR109129.
- NAD + 3,4-Dihydroxyphenylethyleneglycol ⇌ H+ + NADH + 3,4-Dihydroxymandelaldehyde in the cytosol. 3,4-Dihydroxyphenylethyleneglycol:NAD+ oxidoreductase (EC 1.1.1.1), encoded by LR027880_1_1262 or LR027880_1_2619 or LR027880_1_784. KEGG R04880; MetaNetX MNXR94833.
- NAD + Isoamyl alcohol ⇌ H+ + NADH + 3-Methylbutanal in the cytosol. 3-Methylbutanol:NAD(P) oxidoreductase (EC 1.1.1.1), encoded by LR027880_1_1262 or LR027880_1_2619 or LR027880_1_784. MetaNetX MNXR95720.
- NAD + 1-Naphthalenemethanol ⇌ H+ + NADH + 1-Naphthaldehyde in the cytosol. 1-hydroxymethylnaphthalene:NAD+ oxidoreductase (EC 1.1.1.1), encoded by LR027880_1_1262 or LR027880_1_2619 or LR027880_1_784. KEGG R06917; MetaNetX MNXR110642.
- NAD + (2-Naphthyl)methanol ⇌ H+ + NADH + 2-Naphthaldehyde in the cytosol. (2-naphthyl)methanol:NAD+ oxidoreductase (EC 1.1.1.1), encoded by LR027880_1_1262 or LR027880_1_2619 or LR027880_1_784. KEGG R06927; MetaNetX MNXR110652.
- CoA + 2-Oxobutyrate → Formate + Propionyl-CoA in the cytosol. propanoyl-CoA:formate C-propanoyltransferase (EC 2.3.1.-, 2.3.1.54), encoded by LR027880_1_3313. KEGG R06987; MetaNetX MNXR102135.
- H+ + NADH + Chloral hydrate → H2O + NAD + Trichloroethanol in the cytosol. Trichloroethanol:NAD+ oxidoreductase (EC 1.1.1.1), encoded by LR027880_1_1262 or LR027880_1_2619 or LR027880_1_784. KEGG R07105; MetaNetX MNXR110813.
- H+ + NADH + Aldophosphamide ⇌ NAD + Alcophosphamide in the cytosol. alcophosphamide:NAD+ oxidoreductase (EC 1.1.1.1), encoded by LR027880_1_1262 or LR027880_1_2619 or LR027880_1_784. KEGG R08281; MetaNetX MNXR111836.
- NAD + 2-Phenyl-1,3-propanediol monocarbamate ⇌ H+ + NADH + 3-Carbamoyl-2-phenylpropionaldehyde in the cytosol. 2-phenyl-1,3-propanediol monocarbamate:NAD+ oxidoreductase (EC 1.1.1.1), encoded by LR027880_1_1262 or LR027880_1_2619 or LR027880_1_784. KEGG R08306; MetaNetX MNXR111858.
- NAD + 4-Hydroxy-5-phenyltetrahydro-1,3-oxazin-2-one ⇌ H+ + NADH + 5-Phenyl-1,3-oxazinane-2,4-dione in the cytosol. 4-hydroxy-5-phenyltetrahydro-1,3-oxazin-2-one:NAD+ oxidoreductase (EC 1.1.1.1), encoded by LR027880_1_1262 or LR027880_1_2619 or LR027880_1_784. KEGG R08310; MetaNetX MNXR111862.
- NAD + trans-3-Chloro-2-propene-1-ol ⇌ H+ + NADH + 3-Chloroallyl aldehyde in the cytosol. trans-3-Chloro-2-propene-1-ol:NAD+ oxidoreductase (EC 1.1.1.1), encoded by LR027880_1_1262 or LR027880_1_2619 or LR027880_1_784. KEGG R05233; MetaNetX MNXR109409.
- NAD + cis-3-Chloro-2-propene-1-ol ⇌ H+ + NADH + cis-3-Chloroallyl aldehyde in the cytosol. cis-3-Chloro-2-propene-1-ol:NAD+ oxidoreductase (EC 1.1.1.1), encoded by LR027880_1_1262 or LR027880_1_2619 or LR027880_1_784. KEGG R05234; MetaNetX MNXR109410.

Genes: LR027880_1_3313, LR027880_1_1262, LR027880_1_2619, LR027880_1_784, LR027880_1_3381